# Microbial metabolism in diverse environments - Salmonella enterica subsp. enterica serovar Typhimurium 798 (part 1 of 2)
KEGG pathway sef01120
Organism: Salmonella enterica subsp. enterica serovar Typhimurium 798 (Prokaryotes > Bacteria > Enterobacteria > Salmonella)
Genes are placed on KEGG's reference pathway by orthology. The organism may not use every step.
Class: Pathway map

Pentose phosphate pathway (Pentose phosphate cycle) (module M00004, complete in this genome)
(1) beta-D-Glucose 6-phosphate <=> D-Glucono-1,5-lactone 6-phosphate. beta-D-Glucose 6-phosphate + NADP+ <=> D-Glucono-1,5-lactone 6-phosphate + NADPH + H+ (R02736, EC 1.1.1.363, 1.1.1.49). Catalysed by glucose-6-phosphate 1-dehydrogenase: zwf (UMN798_1987). Alternatively: beta-D-Glucose 6-phosphate + NAD+ <=> D-Glucono-1,5-lactone 6-phosphate + NADH + H+ (R10907, EC 1.1.1.363). Catalysed by glucose-6-phosphate 1-dehydrogenase: zwf.
(2) D-Glucono-1,5-lactone 6-phosphate <=> 6-Phospho-D-gluconate. D-Glucono-1,5-lactone 6-phosphate + H2O <=> 6-Phospho-D-gluconate (R02035, EC 3.1.1.31). Catalysed by 6-phosphogluconolactonase: UMN798_0851.
(3) 6-Phospho-D-gluconate <=> D-Ribulose 5-phosphate. 6-Phospho-D-gluconate + NADP+ <=> D-Ribulose 5-phosphate + CO2 + NADPH + H+ (R01528, EC 1.1.1.44). Catalysed by 6-phosphogluconate dehydrogenase: gnd (UMN798_2248). Alternatively: 6-Phospho-D-gluconate + NAD+ <=> D-Ribulose 5-phosphate + CO2 + NADH + H+ (R10221, EC 1.1.1.343). Catalysed by 6-phosphogluconate dehydrogenase: gnd.
(4) D-Ribulose 5-phosphate <=> D-Xylulose 5-phosphate (R01529, EC 5.1.3.1). Catalysed by ribulose-phosphate 3-epimerase: rpe (UMN798_3785), UMN798_4423.
(5) From the product of step 3: D-Ribulose 5-phosphate <=> D-Ribose 5-phosphate. D-Ribose 5-phosphate <=> D-Ribulose 5-phosphate (R01056, EC 5.3.1.6). Catalysed by ribose 5-phosphate isomerase A: rpiA (UMN798_3329).
(6) D-Ribose 5-phosphate + D-Xylulose 5-phosphate <=> Sedoheptulose 7-phosphate + D-Glyceraldehyde 3-phosphate. Sedoheptulose 7-phosphate + D-Glyceraldehyde 3-phosphate <=> D-Ribose 5-phosphate + D-Xylulose 5-phosphate (R01641, EC 2.2.1.1). Catalysed by transketolase: UMN798_2526, UMN798_2527, tktB (UMN798_2670), tktA (UMN798_3344).
(7) Sedoheptulose 7-phosphate + D-Glyceraldehyde 3-phosphate <=> D-Erythrose 4-phosphate + D-Fructose 6-phosphate (R08575, EC 2.2.1.2). Catalysed by transaldolase: talB (UMN798_0006), tal (UMN798_2669).
(8) D-Erythrose 4-phosphate + D-Xylulose 5-phosphate <=> D-Fructose 6-phosphate + D-Glyceraldehyde 3-phosphate. D-Fructose 6-phosphate + D-Glyceraldehyde 3-phosphate <=> D-Erythrose 4-phosphate + D-Xylulose 5-phosphate (R01067, EC 2.2.1.1). Catalysed by transketolase: UMN798_2526, UMN798_2527, tktB, tktA.
(9) D-Fructose 6-phosphate <=> alpha-D-Glucose 6-phosphate. alpha-D-Glucose 6-phosphate <=> D-Fructose 6-phosphate (R13199, EC 5.3.1.9). Catalysed by glucose-6-phosphate isomerase: pgi (UMN798_4579); glucose-6-phosphate isomerase, archaeal: UMN798_2991.
(10) alpha-D-Glucose 6-phosphate <=> beta-D-Glucose 6-phosphate (R02739, EC 5.1.3.15, 5.3.1.9). Catalysed by glucose-6-phosphate 1-epimerase: UMN798_1344; glucose-6-phosphate isomerase: pgi; glucose-6-phosphate isomerase, archaeal: UMN798_2991.

Lysine degradation, bacteria, L-lysine => succinate (module M00956, complete in this genome)
(1) L-Lysine <=> Cadaverine. L-Lysine <=> Cadaverine + CO2 (R00462, EC 4.1.1.18). Catalysed by lysine decarboxylase: ldcC (UMN798_0255), cadA (UMN798_2763).
(2) Cadaverine <=> 5-Aminopentanal. Cadaverine + 2-Oxoglutarate <=> 5-Aminopentanal + L-Glutamate (R12214, EC 2.6.1.82). Catalysed by putrescine aminotransferase: UMN798_3501.
(3) 5-Aminopentanal <=> 5-Aminopentanoate. 5-Aminopentanal + NAD+ + H2O <=> 5-Aminopentanoate + NADH + H+ (R12215, EC 1.2.1.19). Catalysed by aminobutyraldehyde dehydrogenase: UMN798_1674.
(4) 5-Aminopentanoate <=> 5-Oxopentanoate. 5-Aminopentanoate + 2-Oxoglutarate <=> 5-Oxopentanoate + L-Glutamate (R02274, EC 2.6.1.48). Catalysed by 4-aminobutyrate aminotransferase / (S)-3-amino-2-methylpropionate transaminase / 5-aminovalerate transaminase: gabT (UMN798_3031).
(5) 5-Oxopentanoate <=> Glutarate. 5-Oxopentanoate + NAD+ + H2O <=> Glutarate + NADH + H+ (R02401, EC 1.2.1.20). Catalysed by succinate-semialdehyde dehydrogenase / glutarate-semialdehyde dehydrogenase: gabD (UMN798_3030), UMN798_4894.
(6) Glutarate + 2-Oxoglutarate <=> (S)-2-Hydroxyglutarate + Succinate. Glutarate + 2-Oxoglutarate + Oxygen <=> (S)-2-Hydroxyglutarate + Succinate + CO2 (R12216, EC 1.14.11.64). Catalysed by glutarate dioxygenase: csiD (UMN798_3028).
(7) (S)-2-Hydroxyglutarate <=> 2-Oxoglutarate. (S)-2-Hydroxyglutarate + Quinone <=> 2-Oxoglutarate + Hydroquinone (R12217, EC 1.1.5.13). Catalysed by (S)-2-hydroxyglutarate dehydrogenase: ygaF (UMN798_3029).

Homoprotocatechuate degradation, homoprotocatechuate => 2-oxohept-3-enedioate (module M00533, complete in this genome)
(1) 3,4-Dihydroxyphenylacetate <=> 2-Hydroxy-5-carboxymethylmuconate semialdehyde. 3,4-Dihydroxyphenylacetate + Oxygen <=> 2-Hydroxy-5-carboxymethylmuconate semialdehyde (R03303, EC 1.13.11.15). Catalysed by 3,4-dihydroxyphenylacetate 2,3-dioxygenase: hpcB (UMN798_1145).
(2) 2-Hydroxy-5-carboxymethylmuconate semialdehyde <=> 5-Carboxymethyl-2-hydroxymuconate. 2-Hydroxy-5-carboxymethylmuconate semialdehyde + NAD+ + H2O <=> 5-Carboxymethyl-2-hydroxymuconate + NADH + H+ (R04418, EC 1.2.1.60). Catalysed by 5-carboxymethyl-2-hydroxymuconic-semialdehyde dehydrogenase: hpcC (UMN798_1144).
(3) 5-Carboxymethyl-2-hydroxymuconate <=> 5-Carboxy-2-oxohept-3-enedioate (R04379, EC 5.3.3.10). Catalysed by 5-carboxymethyl-2-hydroxymuconate isomerase: hpcD (UMN798_1146).
(4) 5-Carboxy-2-oxohept-3-enedioate <=> 2-Hydroxyhepta-2,4-dienedioate. 5-Carboxy-2-oxohept-3-enedioate <=> 2-Hydroxyhepta-2,4-dienedioate + CO2 (R04380, EC 4.1.1.68). Catalysed by 5-oxopent-3-ene-1,2,5-tricarboxylate decarboxylase / 2-hydroxyhepta-2,4-diene-1,7-dioate isomerase: hpaG (UMN798_1143).
(5) 2-Hydroxyhepta-2,4-dienedioate <=> 2-Oxohept-3-enedioate. 2-Oxohept-3-enedioate <=> 2-Hydroxyhepta-2,4-dienedioate (R04134, EC 5.3.3.-). Catalysed by 5-oxopent-3-ene-1,2,5-tricarboxylate decarboxylase / 2-hydroxyhepta-2,4-diene-1,7-dioate isomerase: hpaG.

Ascorbate degradation, ascorbate => D-xylulose-5P (module M00550, complete in this genome)
(1) Ascorbate <=> L-Ascorbate 6-phosphate. Protein N(pi)-phospho-L-histidine + Ascorbate <=> Protein histidine + L-Ascorbate 6-phosphate (R07671, EC 2.7.1.194). Catalysed by ascorbate PTS system EIIA or EIIAB component: UMN798_2530, sgaA (UMN798_4749); ascorbate PTS system EIIB component: UMN798_0960, UMN798_2529, sgaB (UMN798_4748); ascorbate PTS system EIIC component: UMN798_0959, UMN798_2528, sgaT (UMN798_4747).
(2) L-Ascorbate 6-phosphate <=> 3-Dehydro-L-gulonate 6-phosphate. L-Ascorbate 6-phosphate + H2O <=> 3-Dehydro-L-gulonate 6-phosphate (R07677, EC 3.1.1.-). Catalysed by L-ascorbate 6-phosphate lactonase: UMN798_4746.
(3) 3-Dehydro-L-gulonate 6-phosphate <=> L-Xylulose 5-phosphate. 3-Dehydro-L-gulonate 6-phosphate + H+ <=> L-Xylulose 5-phosphate + CO2 (R07125, EC 4.1.1.85). Catalysed by 3-dehydro-L-gulonate-6-phosphate decarboxylase: sgbH (UMN798_3992), sgaH (UMN798_4750).
(4) L-Xylulose 5-phosphate <=> L-Ribulose 5-phosphate. L-Ribulose 5-phosphate <=> L-Xylulose 5-phosphate (R03244, EC 5.1.3.22). Catalysed by L-ribulose-5-phosphate 3-epimerase: sgbU (UMN798_3993), sgaU (UMN798_4751).
(5) L-Ribulose 5-phosphate <=> D-Xylulose 5-phosphate (R05850, EC 5.1.3.4). Catalysed by L-ribulose-5-phosphate 4-epimerase: araD (UMN798_0110), sgbE (UMN798_3994), sgaE (UMN798_4752).

Methylcitrate cycle (module M00982, complete in this genome)
(1) Oxaloacetate + Propanoyl-CoA <=> 2-Methylcitrate. 2-Methylcitrate + CoA <=> Propanoyl-CoA + Oxaloacetate + H2O (R00931, EC 2.3.3.5). Catalysed by 2-methylcitrate synthase: prpC (UMN798_0404).
(2) 2-Methylcitrate <=> 2-Methyl-trans-aconitate. Reaction R11263. No gene is listed for this step.
(3) 2-Methyl-trans-aconitate <=> (Z)-But-2-ene-1,2,3-tricarboxylate. Reaction R11264. No gene is listed for this step.
* Alternative to steps 2-3: 2-Methylcitrate <=> (Z)-But-2-ene-1,2,3-tricarboxylate. 2-Methylcitrate <=> (Z)-But-2-ene-1,2,3-tricarboxylate + H2O (R04424, EC 4.2.1.79). Catalysed by 2-methylcitrate dehydratase: prpD (UMN798_0405).
(4) (Z)-But-2-ene-1,2,3-tricarboxylate <=> (2S,3R)-3-Hydroxybutane-1,2,3-tricarboxylate. (2S,3R)-3-Hydroxybutane-1,2,3-tricarboxylate <=> (Z)-But-2-ene-1,2,3-tricarboxylate + H2O (R04425, EC 4.2.1.99). Catalysed by aconitate hydratase 2 / 2-methylisocitrate dehydratase: acnB (UMN798_0177); aconitate hydratase A / 2-methylisocitrate dehydratase: acnA (UMN798_1801).
(5) (2S,3R)-3-Hydroxybutane-1,2,3-tricarboxylate <=> Succinate. (2S,3R)-3-Hydroxybutane-1,2,3-tricarboxylate <=> Pyruvate + Succinate (R00409, EC 4.1.3.30). Catalysed by isocitrate/methylisocitrate lyase: aceA (UMN798_4534); methylisocitrate lyase: prpB (UMN798_0403).
(6) Succinate <=> Fumarate. Quinone + Succinate <=> Hydroquinone + Fumarate (R02164, EC 1.3.5.1). Catalysed by succinate dehydrogenase flavoprotein subunit: sdhA (UMN798_0793); succinate dehydrogenase iron-sulfur subunit: sdhB (UMN798_0794); succinate dehydrogenase cytochrome b subunit: sdhC (UMN798_0791); succinate dehydrogenase membrane anchor subunit: sdhD (UMN798_0792); succinate dehydrogenase flavoprotein subunit: frdA (UMN798_4705); succinate dehydrogenase iron-sulfur subunit: frdB (UMN798_4704); succinate dehydrogenase subunit C: frdC (UMN798_4703); succinate dehydrogenase subunit D: frdD (UMN798_4702).
(7) Fumarate <=> (S)-Malate. (S)-Malate <=> Fumarate + H2O (R01082, EC 4.2.1.2). Catalysed by fumarate hydratase D: UMN798_1446; fumarate hydratase, class I: fumA (UMN798_1526), fumB (UMN798_4660); fumarate hydratase subunit alpha: UMN798_0826; fumarate hydratase subunit beta: UMN798_0825; fumarate hydratase, class II: fumC (UMN798_1527).
(8) (S)-Malate <=> Oxaloacetate. (S)-Malate + NAD+ <=> Oxaloacetate + NADH + H+ (R00342, EC 1.1.1.37). Catalysed by malate dehydrogenase: mdh (UMN798_3652).

Formaldehyde assimilation, ribulose monophosphate pathway (module M00345, complete in this genome)
(1) D-Ribulose 5-phosphate + Formaldehyde <=> D-arabino-Hex-3-ulose 6-phosphate (R05338, EC 4.1.2.43). Catalysed by 3-hexulose-6-phosphate synthase: hxlA (UMN798_2989).
(2) D-arabino-Hex-3-ulose 6-phosphate <=> D-Fructose 6-phosphate (R05339, EC 5.3.1.27). Catalysed by 6-phospho-3-hexuloisomerase: hxlB (UMN798_2990).
(3) D-Fructose 6-phosphate <=> D-Fructose 1,6-bisphosphate. ATP + D-Fructose 6-phosphate <=> ADP + D-Fructose 1,6-bisphosphate (R00756, EC 2.7.1.11). Catalysed by 6-phosphofructokinase 1: pfkA (UMN798_4406); 6-phosphofructokinase 2: pfkB (UMN798_1383).
(4) D-Fructose 1,6-bisphosphate <=> D-Glyceraldehyde 3-phosphate. D-Fructose 1,6-bisphosphate <=> Glycerone phosphate + D-Glyceraldehyde 3-phosphate (R01068, EC 4.1.2.13). Catalysed by fructose-bisphosphate aldolase, class II: fba (UMN798_3336); fructose-bisphosphate aldolase, class I: fbaB (UMN798_2312).

Entner-Doudoroff pathway, glucose-6P => glyceraldehyde-3P + pyruvate (module M00008, complete in this genome)
(1) beta-D-Glucose 6-phosphate <=> D-Glucono-1,5-lactone 6-phosphate. Reaction R02736 (zwf), as in step 1 of module M00004.
(2) D-Glucono-1,5-lactone 6-phosphate <=> 6-Phospho-D-gluconate. Reaction R02035 (UMN798_0851), as in step 2 of module M00004.
(3) 6-Phospho-D-gluconate <=> 2-Dehydro-3-deoxy-6-phospho-D-gluconate. 6-Phospho-D-gluconate <=> 2-Dehydro-3-deoxy-6-phospho-D-gluconate + H2O (R02036, EC 4.2.1.12). Catalysed by phosphogluconate dehydratase: edd (UMN798_1986).
(4) 2-Dehydro-3-deoxy-6-phospho-D-gluconate <=> D-Glyceraldehyde 3-phosphate + Pyruvate (R05605, EC 4.1.2.14). Catalysed by 2-dehydro-3-deoxyphosphogluconate aldolase / (4S)-4-hydroxy-2-oxoglutarate aldolase: eda (UMN798_1985); 2-dehydro-3-deoxy-phosphogluconate aldolase: UMN798_4095.

Assimilatory sulfate reduction, sulfate => H2S (module M00176, complete in this genome)
(1) Sulfate <=> Adenylyl sulfate. ATP + Sulfate <=> Diphosphate + Adenylyl sulfate (R00529, EC 2.7.7.4). Catalysed by sulfate adenylyltransferase subunit 1: cysN (UMN798_3183); sulfate adenylyltransferase subunit 2: cysD (UMN798_3184).
(2) Adenylyl sulfate <=> 3'-Phosphoadenylyl sulfate. ATP + Adenylyl sulfate <=> ADP + 3'-Phosphoadenylyl sulfate (R00509, EC 2.7.1.25). Catalysed by adenylylsulfate kinase: cysC (UMN798_3182).
(3) 3'-Phosphoadenylyl sulfate <=> Sulfite. Thioredoxin + 3'-Phosphoadenylyl sulfate <=> Thioredoxin disulfide + Sulfite + Adenosine 3',5'-bisphosphate (R02021, EC 1.8.4.8). Catalysed by phosphoadenosine phosphosulfate reductase: cysH (UMN798_3200).
(4) Sulfite <=> Hydrogen sulfide. Hydrogen sulfide + 3 NADP+ + 3 H2O <=> Sulfite + 3 NADPH + 3 H+ (R00858, EC 1.8.1.2). Catalysed by sulfite reductase (NADPH) flavoprotein alpha-component: cysJ (UMN798_3202); sulfite reductase (NADPH) hemoprotein beta-component: cysI (UMN798_3201); anaerobic sulfite reductase subunit C: asrC (UMN798_2754); anaerobic sulfite reductase subunit A: asrA (UMN798_2752); anaerobic sulfite reductase subunit B: asrB (UMN798_2753).

Dissimilatory nitrate reduction, nitrate => ammonia (module M00530, complete in this genome)
(1) Nitrate => Nitrite. Nitrite + Acceptor + H2O <=> Nitrate + Reduced acceptor (R00798, EC 1.7.99.-). Catalysed by nitrate reductase / nitrite oxidoreductase, alpha subunit: narZ (UMN798_1652), narZ (UMN798_1653), narG (UMN798_1856); nitrate reductase / nitrite oxidoreductase, beta subunit: narY (UMN798_1654), narH (UMN798_1855); nitrate reductase gamma subunit: narV (UMN798_1656), narI (UMN798_1853); nitrate reductase (cytochrome): napA (UMN798_2441); nitrate reductase (cytochrome), electron transfer subunit: napB (UMN798_2438). Alternatively: Nitrate + Hydroquinone <=> Nitrite + Quinone + H2O (R09497, EC 1.7.5.1). Catalysed by nitrate reductase / nitrite oxidoreductase, alpha subunit: narZ, narG; nitrate reductase / nitrite oxidoreductase, beta subunit: narY, narH; nitrate reductase gamma subunit: narV, narI. Alternatively: 2 Ferrocytochrome + Nitrate <=> 2 Ferricytochrome + Nitrite + H2O (R03071, EC 1.9.6.1). Catalysed by nitrate reductase (cytochrome): napA.
(2) Nitrite <=> Ammonia. Ammonia + 3 NAD+ + 2 H2O <=> Nitrite + 3 NADH + 3 H+ (R00787, EC 1.7.1.15). Catalysed by nitrite reductase (NADH) large subunit: nirB (UMN798_3773); nitrite reductase (NADH) small subunit: nirD (UMN798_3774). Alternatively: Ammonia + 2 H2O + 6 Ferricytochrome c <=> Nitrite + 6 Ferrocytochrome c + 6 H+ (R05712, EC 1.7.2.2). Catalysed by nitrite reductase (cytochrome c-552): nrfA (UMN798_4634).

Phosphate acetyltransferase-acetate kinase pathway, acetyl-CoA => acetate (module M00579, complete in this genome)
(1) Acetyl-CoA <=> Acetyl phosphate. Acetyl-CoA + Orthophosphate <=> CoA + Acetyl phosphate (R00230, EC 2.3.1.8). Catalysed by phosphate acetyltransferase: pta (UMN798_2524).
(2) Acetyl phosphate <=> Acetate. ATP + Acetate <=> ADP + Acetyl phosphate (R00315, EC 2.7.2.1). Catalysed by acetate kinase: ackA (UMN798_2523).

Reductive pentose phosphate cycle (Calvin cycle) (module M00165, partly present)
(1) CO2 + D-Ribulose 1,5-bisphosphate <=> 3-Phospho-D-glycerate. Reaction R00024. No gene is listed for this step.
(2) 3-Phospho-D-glycerate <=> 3-Phospho-D-glyceroyl phosphate. ATP + 3-Phospho-D-glycerate <=> ADP + 3-Phospho-D-glyceroyl phosphate (R01512, EC 2.7.2.3). Catalysed by phosphoglycerate kinase: pgk (UMN798_3337).
(3) 3-Phospho-D-glyceroyl phosphate <=> D-Glyceraldehyde 3-phosphate. D-Glyceraldehyde 3-phosphate + Orthophosphate + NAD+ <=> 3-Phospho-D-glyceroyl phosphate + NADH + H+ (R01061, EC 1.2.1.12). Catalysed by glyceraldehyde 3-phosphate dehydrogenase (phosphorylating): gapA (UMN798_1345).
(4) D-Glyceraldehyde 3-phosphate <=> Glycerone phosphate (R01015, EC 5.3.1.1). Catalysed by triosephosphate isomerase (TIM): tpiA (UMN798_4424).
(5) D-Glyceraldehyde 3-phosphate + Glycerone phosphate <=> D-Fructose 1,6-bisphosphate. Reaction R01068 (fba, fbaB), as in step 4 of module M00345.
(6) D-Fructose 1,6-bisphosphate <=> D-Fructose 6-phosphate. D-Fructose 1,6-bisphosphate + H2O <=> D-Fructose 6-phosphate + Orthophosphate (R00762, EC 3.1.3.11). Catalysed by fructose-1,6-bisphosphatase II: glpX (UMN798_4428); fructose-1,6-bisphosphatase I: fbp (UMN798_4780).
(7) D-Fructose 6-phosphate + D-Glyceraldehyde 3-phosphate <=> D-Erythrose 4-phosphate + D-Xylulose 5-phosphate. Reaction R01067 (UMN798_2526, UMN798_2527, tktB, tktA), as in step 8 of module M00004.
(8) D-Erythrose 4-phosphate + Glycerone phosphate <=> Sedoheptulose 1,7-bisphosphate. Sedoheptulose 1,7-bisphosphate <=> Glycerone phosphate + D-Erythrose 4-phosphate (R01829, EC 4.1.2.13). Catalysed by fructose-bisphosphate aldolase, class II: fba; fructose-bisphosphate aldolase, class I: fbaB.
(9) From the product of step 7: D-Erythrose 4-phosphate + D-Fructose 6-phosphate <=> Sedoheptulose 7-phosphate + D-Glyceraldehyde 3-phosphate. Reaction R08575 (talB, tal), as in step 7 of module M00004.
(10) From the product of step 8: Sedoheptulose 1,7-bisphosphate <=> Sedoheptulose 7-phosphate. Reaction R01845. No gene is listed for this step.
(11) Sedoheptulose 7-phosphate + D-Glyceraldehyde 3-phosphate <=> D-Ribose 5-phosphate + D-Xylulose 5-phosphate. Reaction R01641 (UMN798_2526, UMN798_2527, tktB, tktA), as in step 6 of module M00004.
(12) D-Ribose 5-phosphate <=> D-Ribulose 5-phosphate. Reaction R01056 (rpiA), as in step 5 of module M00004.
(13) From the product of step 11: D-Xylulose 5-phosphate <=> D-Ribulose 5-phosphate. Reaction R01529 (rpe, UMN798_4423), as in step 4 of module M00004.
(14) D-Ribulose 5-phosphate <=> D-Ribulose 1,5-bisphosphate. ATP + D-Ribulose 5-phosphate <=> ADP + D-Ribulose 1,5-bisphosphate (R01523, EC 2.7.1.19). Catalysed by phosphoribulokinase: prkB (UMN798_3763).

Reductive citrate cycle (Arnon-Buchanan cycle) (module M00173, partly present)
(1) Acetyl-CoA <=> Pyruvate. 2 Reduced ferredoxin + Acetyl-CoA + CO2 + 2 H+ <=> 2 Oxidized ferredoxin + Pyruvate + CoA (R01196, EC 1.2.7.1). Catalysed by pyruvate-ferredoxin/flavodoxin oxidoreductase: UMN798_1731. Alternatively: Pyruvate + CoA + Oxidized flavodoxin <=> Acetyl-CoA + CO2 + Reduced flavodoxin (R10866, EC 1.2.8.1). Catalysed by pyruvate-ferredoxin/flavodoxin oxidoreductase: UMN798_1731.
(2) Pyruvate <=> Phosphoenolpyruvate. ATP + Pyruvate + H2O <=> AMP + Phosphoenolpyruvate + Orthophosphate (R00199, EC 2.7.9.2). Catalysed by pyruvate, water dikinase: pps (UMN798_1406).
(3) Phosphoenolpyruvate <=> Oxaloacetate. Orthophosphate + Oxaloacetate <=> H2O + Phosphoenolpyruvate + CO2 (R00345, EC 4.1.1.31). Catalysed by phosphoenolpyruvate carboxylase: ppc (UMN798_4465).
(4) Oxaloacetate <=> (S)-Malate. Reaction R00342 (mdh), as in step 8 of module M00982.
(5) (S)-Malate <=> Fumarate. Reaction R01082 (UMN798_1446, fumA, fumB, UMN798_0826, UMN798_0825, fumC), as in step 7 of module M00982.
(6) Fumarate <=> Succinate. Reaction R02164 (sdhA, sdhB, sdhC, sdhD, frdA, frdB, frdC, frdD), as in step 6 of module M00982.
(7) Succinate <=> Succinyl-CoA. ATP + Succinate + CoA <=> ADP + Orthophosphate + Succinyl-CoA (R00405, EC 6.2.1.5). Catalysed by succinyl-CoA synthetase alpha subunit: sucD (UMN798_0798); succinyl-CoA synthetase beta subunit: sucC (UMN798_0797).
(8) Succinyl-CoA <=> 2-Oxoglutarate. Reaction R01197. No gene is listed for this step.
(9) 2-Oxoglutarate <=> Isocitrate. Isocitrate + NADP+ <=> 2-Oxoglutarate + CO2 + NADPH + H+ (R00267, EC 1.1.1.42). Catalysed by isocitrate dehydrogenase: icdA (UMN798_1286).
(10) Isocitrate <=> cis-Aconitate. Isocitrate <=> cis-Aconitate + H2O (R01900, EC 4.2.1.3). Catalysed by aconitate hydratase: acnA; aconitate hydratase 2 / 2-methylisocitrate dehydratase: acnB.
(11) cis-Aconitate <=> Citrate. Citrate <=> cis-Aconitate + H2O (R01325, EC 4.2.1.3). Catalysed by aconitate hydratase: acnA; aconitate hydratase 2 / 2-methylisocitrate dehydratase: acnB.
(12) Citrate <=> (3S)-Citryl-CoA. Reaction R01322. No gene is listed for this step.
(13) (3S)-Citryl-CoA <=> Oxaloacetate + Acetyl-CoA. Reaction R00354. No gene is listed for this step.

Dicarboxylate-hydroxybutyrate cycle (module M00374, partly present)
(1) Acetyl-CoA <=> Pyruvate. Reaction R01196 (UMN798_1731), as in step 1 of module M00173.
(2) Pyruvate <=> Phosphoenolpyruvate. Reaction R00199 (pps), as in step 2 of module M00173.
(3) Phosphoenolpyruvate <=> Oxaloacetate. Reaction R00345 (ppc), as in step 3 of module M00173.
(4) Oxaloacetate <=> (S)-Malate. Reaction R00342 (mdh), as in step 8 of module M00982.
(5) (S)-Malate <=> Fumarate. Reaction R01082 (UMN798_1446, fumA, fumB, UMN798_0826, UMN798_0825, fumC), as in step 7 of module M00982.
(6) Fumarate <=> Succinate. Reaction R02164 (sdhA, sdhB, sdhC, sdhD, frdA, frdB, frdC, frdD), as in step 6 of module M00982.
(7) Succinate <=> Succinyl-CoA. Reaction R00405 (sucD, sucC), as in step 7 of module M00173.
(8) Succinyl-CoA <=> Succinate semialdehyde. Reaction R09280. No gene is listed for this step.
(9) Succinate semialdehyde <=> 4-Hydroxybutanoic acid. Reaction R09281. No gene is listed for this step.
(10) 4-Hydroxybutanoic acid <=> 4-Hydroxybutyryl-CoA. Reaction R09279. No gene is listed for this step.
(11) 4-Hydroxybutyryl-CoA <=> Crotonoyl-CoA. Reaction R10782. No gene is listed for this step.
(12) Crotonoyl-CoA <=> (S)-3-Hydroxybutanoyl-CoA. (S)-3-Hydroxybutanoyl-CoA <=> Crotonoyl-CoA + H2O (R03026, EC 4.2.1.17). Catalysed by 3-hydroxyacyl-CoA dehydrogenase / enoyl-CoA hydratase / 3-hydroxybutyryl-CoA epimerase: UMN798_2576; 3-hydroxyacyl-CoA dehydrogenase / enoyl-CoA hydratase / 3-hydroxybutyryl-CoA epimerase / enoyl-CoA isomerase: fadB (UMN798_4321).
(13) (S)-3-Hydroxybutanoyl-CoA <=> Acetoacetyl-CoA. (S)-3-Hydroxybutanoyl-CoA + NAD+ <=> Acetoacetyl-CoA + NADH + H+ (R01975, EC 1.1.1.35). Catalysed by 3-hydroxyacyl-CoA dehydrogenase / enoyl-CoA hydratase / 3-hydroxybutyryl-CoA epimerase: UMN798_2576; 3-hydroxyacyl-CoA dehydrogenase / enoyl-CoA hydratase / 3-hydroxybutyryl-CoA epimerase / enoyl-CoA isomerase: fadB.
(14) Acetoacetyl-CoA <=> Acetyl-CoA. 2 Acetyl-CoA <=> CoA + Acetoacetyl-CoA (R00238, EC 2.3.1.16, 2.3.1.9). Catalysed by acetyl-CoA C-acetyltransferase: UMN798_3282; acetyl-CoA acyltransferase: UMN798_2577, fadA (UMN798_4320).

Galacturonate degradation, bacteria, galacturonate => pyruvate + glyceraldehyde-3P (module M00631, partly present)
(1) D-Galacturonate <=> D-Tagaturonate (R01983, EC 5.3.1.12). Catalysed by glucuronate isomerase: uxaC (UMN798_3412).
(2) D-Tagaturonate <=> D-Altronate. Reaction R02555. No gene is listed for this step.
(3) D-Altronate <=> 2-Dehydro-3-deoxy-D-gluconate. D-Altronate <=> 2-Dehydro-3-deoxy-D-gluconate + H2O (R01540, EC 4.2.1.7). Catalysed by altronate dehydratase small subunit: UMN798_0702; altronate dehydratase large subunit: UMN798_0703.
(4) 2-Dehydro-3-deoxy-D-gluconate <=> 2-Dehydro-3-deoxy-6-phospho-D-gluconate. ATP + 2-Dehydro-3-deoxy-D-gluconate <=> ADP + 2-Dehydro-3-deoxy-6-phospho-D-gluconate (R01541, EC 2.7.1.45). Catalysed by 2-dehydro-3-deoxygluconokinase: kdgK (UMN798_3919).
(5) 2-Dehydro-3-deoxy-6-phospho-D-gluconate <=> Pyruvate + D-Glyceraldehyde 3-phosphate. Reaction R05605 (eda, UMN798_4095), as in step 4 of module M00008.

Further reactions
* Acetyl-CoA <=> Malonyl-CoA. ATP + Acetyl-CoA + HCO3- <=> ADP + Orthophosphate + Malonyl-CoA (R00742, EC 6.4.1.2). Catalysed by acetyl-CoA carboxylase, biotin carboxylase subunit: accC (UMN798_3676); acetyl-CoA carboxylase carboxyl transferase subunit alpha: accA (UMN798_0253); acetyl-CoA carboxylase carboxyl transferase subunit beta: accD (UMN798_2554); acetyl-CoA carboxylase biotin carboxyl carrier protein: accB (UMN798_3675).
* 3-Hydroxypropionyl-CoA <=> Propenoyl-CoA. 3-Hydroxypropionyl-CoA <=> Propenoyl-CoA + H2O (R03045, EC 4.2.1.17). Catalysed by 3-hydroxyacyl-CoA dehydrogenase / enoyl-CoA hydratase / 3-hydroxybutyryl-CoA epimerase: UMN798_2576; 3-hydroxyacyl-CoA dehydrogenase / enoyl-CoA hydratase / 3-hydroxybutyryl-CoA epimerase / enoyl-CoA isomerase: fadB.
* Propenoyl-CoA <=> Propanoyl-CoA. Propanoyl-CoA + NADP+ <=> Propenoyl-CoA + NADPH + H+ (R00919, EC 1.3.1.-). Catalysed by acrylyl-CoA reductase (NADPH): yhdH (UMN798_3671).
* Acetaldehyde <=> Acetyl-CoA. Acetaldehyde + CoA + NAD+ <=> Acetyl-CoA + NADH + H+ (R00228, EC 1.2.1.10). Catalysed by aldehyde dehydrogenase: eutE (UMN798_2658); acetaldehyde dehydrogenase / alcohol dehydrogenase: adh (UMN798_1841).
* Oxaloacetate + Acetyl-CoA <=> Citrate. Citrate + CoA <=> Acetyl-CoA + H2O + Oxaloacetate (R00351, EC 2.3.3.1, 2.3.3.5). Catalysed by citrate synthase: gltA (UMN798_0790); 2-methylcitrate synthase: prpC.
* Isocitrate <=> Oxalosuccinate. Isocitrate + NADP+ <=> Oxalosuccinate + NADPH + H+ (R01899, EC 1.1.1.42). Catalysed by isocitrate dehydrogenase: icdA.
* Oxalosuccinate <=> 2-Oxoglutarate. Oxalosuccinate <=> 2-Oxoglutarate + CO2 (R00268, EC 1.1.1.42). Catalysed by isocitrate dehydrogenase: icdA.
* 2-Oxoglutarate <=> L-Glutamate. L-Glutamate + NADP+ + H2O <=> 2-Oxoglutarate + Ammonia + NADPH + H+ (R00248, EC 1.4.1.13, 1.4.1.3, 1.4.1.4). Catalysed by glutamate dehydrogenase (NAD(P)+): gdhA (UMN798_1888); glutamate dehydrogenase (NADP+): gdhA (UMN798_1355); glutamate synthase (NADPH) large chain: gltB (UMN798_3622); glutamate synthase (NADPH) small chain: gltD (UMN798_3623).
* L-Lysine <=> D-Lysine (R00460, EC 5.1.1.10). Catalysed by amino-acid racemase: UMN798_3276.
* 2-Oxoadipate <=> (R)-2-Hydroxyglutarate. 2-Oxoadipate + Oxygen <=> (R)-2-Hydroxyglutarate + CO2 (R13011, EC 1.13.11.93). Catalysed by 2-oxoadipate dioxygenase/decarboxylase: UMN798_1700.
* (R)-2-Hydroxyglutarate <=> 2-Oxoglutarate (R13036, EC 1.1.-.-). Catalysed by (R)-2-hydroxyglutarate dehydrogenase: UMN798_1423.
* Glycine <=> L-Serine. 5,10-Methylenetetrahydrofolate + Glycine + H2O <=> Tetrahydrofolate + L-Serine (R00945, EC 2.1.2.1). Catalysed by glycine hydroxymethyltransferase: glyA (UMN798_2759).
* Hydroxypyruvate <=> D-Glycerate. D-Glycerate + NAD+ <=> Hydroxypyruvate + NADH + H+ (R01388, EC 1.1.1.81). Catalysed by glyoxylate/hydroxypyruvate/2-ketogluconate reductase: yiaE (UMN798_3960); glyoxylate/hydroxypyruvate reductase: UMN798_1181.
* D-Glycerate <=> 2-Phospho-D-glycerate. D-Glycerate + ATP <=> 2-Phospho-D-glycerate + ADP (R08572, EC 2.7.1.165). Catalysed by glycerate 2-kinase: glxK (UMN798_0571), UMN798_3217, UMN798_3535.
* 2-Phospho-D-glycerate <=> Phosphoenolpyruvate. 2-Phospho-D-glycerate <=> Phosphoenolpyruvate + H2O (R00658, EC 4.2.1.11). Catalysed by enolase 1/2/3: eno (UMN798_3209).
* 5-Carboxy-2-pentenoyl-CoA <=> (3S)-3-Hydroxyadipyl-CoA. 5-Carboxy-2-pentenoyl-CoA + H2O <=> (3S)-3-Hydroxyadipyl-CoA (R06942, EC 4.2.1.17). Catalysed by 3-hydroxyacyl-CoA dehydrogenase / enoyl-CoA hydratase / 3-hydroxybutyryl-CoA epimerase: UMN798_2576; 3-hydroxyacyl-CoA dehydrogenase / enoyl-CoA hydratase / 3-hydroxybutyryl-CoA epimerase / enoyl-CoA isomerase: fadB.
* (3S)-3-Hydroxyadipyl-CoA <=> 3-Oxoadipyl-CoA. (3S)-3-Hydroxyadipyl-CoA + NAD+ <=> 3-Oxoadipyl-CoA + NADH + H+ (R06941, EC 1.1.1.35). Catalysed by 3-hydroxyacyl-CoA dehydrogenase / enoyl-CoA hydratase / 3-hydroxybutyryl-CoA epimerase: UMN798_2576; 3-hydroxyacyl-CoA dehydrogenase / enoyl-CoA hydratase / 3-hydroxybutyryl-CoA epimerase / enoyl-CoA isomerase: fadB.
* 3-Oxoadipyl-CoA <=> Succinyl-CoA. Succinyl-CoA + Acetyl-CoA <=> CoA + 3-Oxoadipyl-CoA (R00829, EC 2.3.1.16). Catalysed by acetyl-CoA acyltransferase: UMN798_2577, fadA.
* Acetate <=> Acetyl-CoA. ATP + Acetate + CoA <=> AMP + Diphosphate + Acetyl-CoA (R00235, EC 6.2.1.1). Catalysed by acetyl-CoA synthetase: acs (UMN798_4633).
* CO2 <=> Formate. CO2 + Hydrogen <=> Formate (R12754, EC 1.17.98.5). Catalysed by formate dehydrogenase (hydrogenase) / hydrogen-dependent carbon dioxide reductase: UMN798_4643, UMN798_4644.
* 10-Formyltetrahydrofolate <=> 5,10-Methenyltetrahydrofolate. 5,10-Methenyltetrahydrofolate + H2O <=> 10-Formyltetrahydrofolate + H+ (R01655, EC 3.5.4.9). Catalysed by methylenetetrahydrofolate dehydrogenase (NADP+) / methenyltetrahydrofolate cyclohydrolase: folD (UMN798_0588).
* 5,10-Methenyltetrahydrofolate <=> 5,10-Methylenetetrahydrofolate. 5,10-Methylenetetrahydrofolate + NADP+ <=> 5,10-Methenyltetrahydrofolate + NADPH (R01220, EC 1.5.1.5). Catalysed by methylenetetrahydrofolate dehydrogenase (NADP+) / methenyltetrahydrofolate cyclohydrolase: folD.
* 5,10-Methylenetetrahydrofolate <=> 5-Methyltetrahydrofolate. 5-Methyltetrahydrofolate + NAD+ <=> 5,10-Methylenetetrahydrofolate + NADH + H+ (R07168, EC 1.5.1.54). Catalysed by methylenetetrahydrofolate reductase (NADH): metF (UMN798_4452).
* (2R)-3-Sulfolactate <=> 3-Sulfopyruvate. (2R)-3-Sulfolactate + NAD+ <=> 3-Sulfopyruvate + NADH + H+ (R07136, EC 1.1.1.37). Catalysed by malate dehydrogenase: mdh.
* D-Galactonate <=> 2-Dehydro-3-deoxy-D-galactonate. D-Galactonate <=> 2-Dehydro-3-deoxy-D-galactonate + H2O (R03033, EC 4.2.1.6). Catalysed by galactonate dehydratase: UMN798_2454, dgoA (UMN798_4162).
* L-Aspartate <=> 4-Phospho-L-aspartate. ATP + L-Aspartate <=> ADP + 4-Phospho-L-aspartate (R00480, EC 2.7.2.4). Catalysed by aspartate kinase: lysC (UMN798_4578); bifunctional aspartokinase / homoserine dehydrogenase 1: thrA (UMN798_0001); bifunctional aspartokinase / homoserine dehydrogenase 2: metL (UMN798_4446).
* 4-Phospho-L-aspartate <=> L-Aspartate 4-semialdehyde. L-Aspartate 4-semialdehyde + Orthophosphate + NADP+ <=> 4-Phospho-L-aspartate + NADPH + H+ (R02291, EC 1.2.1.11). Catalysed by aspartate-semialdehyde dehydrogenase: asd (UMN798_3842).
* 3-Oxopropanoate <=> Acetyl-CoA. 3-Oxopropanoate + CoA + NAD+ <=> Acetyl-CoA + CO2 + NADH + H+ (R00705, EC 1.2.1.18, 1.2.1.27). Catalysed by malonate-semialdehyde dehydrogenase (acetylating) / methylmalonate-semialdehyde dehydrogenase: mmsA (UMN798_4788).
* 3-Oxopropanoate <=> Acetyl-CoA. 3-Oxopropanoate + CoA + NADP+ <=> Acetyl-CoA + CO2 + NADPH + H+ (R00706, EC 1.2.1.18). Catalysed by malonate-semialdehyde dehydrogenase (acetylating) / methylmalonate-semialdehyde dehydrogenase: mmsA.
* Oxaloacetate <=> Phosphoenolpyruvate. ATP + Oxaloacetate <=> ADP + Phosphoenolpyruvate + CO2 (R00341, EC 4.1.1.49). Catalysed by phosphoenolpyruvate carboxykinase (ATP): pckA (UMN798_3802).
* (S)-Malate <=> Pyruvate + CO2. (S)-Malate + NADP+ <=> Pyruvate + CO2 + NADPH + H+ (R00216, EC 1.1.1.40). Catalysed by malate dehydrogenase (oxaloacetate-decarboxylating)(NADP+): maeB (UMN798_2667).
* Acetaldehyde <=> Acetate. Acetaldehyde + NADP+ + H2O <=> Acetate + NADPH + H+ (R00711, EC 1.2.1.-). Catalysed by aldehyde dehydrogenase: aldB (UMN798_3998).
* Ethylene glycol <=> Glycolaldehyde. Ethylene glycol + NAD+ <=> Glycolaldehyde + NADH + H+ (R01781, EC 1.1.1.77). Catalysed by lactaldehyde reductase: fucO (UMN798_3231).
* Glycolate <=> Glyoxylate. Glycolate + NADP+ <=> Glyoxylate + NADPH + H+ (R00465, EC 1.1.1.79). Catalysed by glyoxylate/hydroxypyruvate/2-ketogluconate reductase: yiaE; glyoxylate/hydroxypyruvate reductase: UMN798_1181.
* (S)-Malate <=> Glyoxylate. (S)-Malate + CoA <=> Acetyl-CoA + H2O + Glyoxylate (R00472, EC 2.3.3.9). Catalysed by malate synthase: aceB (UMN798_4533).
* Pyruvate <=> Phosphoenolpyruvate. ATP + Pyruvate <=> ADP + Phosphoenolpyruvate (R00200, EC 2.7.1.40). Catalysed by pyruvate kinase: pykF (UMN798_1436), pykA (UMN798_1990).
* Phosphonoacetaldehyde <=> Acetaldehyde. Phosphonoacetaldehyde + H2O <=> Acetaldehyde + Orthophosphate (R00747, EC 3.11.1.1). Catalysed by phosphonoacetaldehyde hydrolase: phnX (UMN798_0475).
* Pyruvate <=> Acetyl-CoA. Pyruvate + CoA + NAD+ <=> Acetyl-CoA + CO2 + NADH + H+ (R00209, EC 1.2.1.104). Catalysed by pyruvate dehydrogenase E1 component: aceE (UMN798_0169); dihydrolipoyl dehydrogenase: lpdA (UMN798_0171); pyruvate dehydrogenase E2 component (dihydrolipoyllysine-residue acetyltransferase): aceF (UMN798_0170).
* Pyruvate <=> Acetyl-CoA. Acetyl-CoA + Formate <=> CoA + Pyruvate (R00212, EC 2.3.1.54). Catalysed by formate C-acetyltransferase: pflB (UMN798_1010), tdcE (UMN798_3525).
* Pyruvate + Succinate semialdehyde <=> 2,4-Dihydroxyhept-2-enedioate. Succinate semialdehyde + Pyruvate <=> 2,4-Dihydroxyhept-2-enedioate (R01647, EC 4.1.2.52). Catalysed by 4-hydroxy-2-oxoheptanedioate aldolase: hpaI (UMN798_1148).
* Succinate semialdehyde <=> Succinate. Succinate semialdehyde + NAD+ + H2O <=> Succinate + NADH + H+ (R00713, EC 1.2.1.16, 1.2.1.24). Catalysed by succinate-semialdehyde dehydrogenase / glutarate-semialdehyde dehydrogenase: gabD, UMN798_4894; succinate-semialdehyde dehydrogenase: UMN798_1593.
* Succinate semialdehyde <=> Succinate. Succinate semialdehyde + NADP+ + H2O <=> Succinate + NADPH + H+ (R00714, EC 1.2.1.16, 1.2.1.79). Catalysed by succinate-semialdehyde dehydrogenase / glutarate-semialdehyde dehydrogenase: gabD, UMN798_4894; succinate-semialdehyde dehydrogenase: UMN798_1593.
* L-Glutamate <=> L-Glutamine. 2 L-Glutamate + NADP+ <=> L-Glutamine + 2-Oxoglutarate + NADPH + H+ (R00114, EC 1.4.1.13). Catalysed by glutamate synthase (NADPH) large chain: gltB; glutamate synthase (NADPH) small chain: gltD.
* L-Glutamate <=> 2-Oxoglutarate. L-Glutamate + NAD+ + H2O <=> 2-Oxoglutarate + Ammonia + NADH + H+ (R00243, EC 1.4.1.3). Catalysed by glutamate dehydrogenase (NAD(P)+): gdhA.
* 2-Oxoglutarate <=> Succinyl-CoA. 2-Oxoglutarate + CoA + NAD+ <=> Succinyl-CoA + CO2 + NADH + H+ (R08549, EC 1.2.1.105). Catalysed by 2-oxoglutarate dehydrogenase E1 component: sucA (UMN798_0795); dihydrolipoyl dehydrogenase: lpdA; 2-oxoglutarate dehydrogenase E2 component (dihydrolipoamide succinyltransferase): sucB (UMN798_0796).
* 4-Aminobutanoate <=> Succinate semialdehyde. 4-Aminobutanoate + 2-Oxoglutarate <=> Succinate semialdehyde + L-Glutamate (R01648, EC 2.6.1.19). Catalysed by 4-aminobutyrate aminotransferase / (S)-3-amino-2-methylpropionate transaminase / 5-aminovalerate transaminase: gabT.
